# Biosynthesis of cofactors - Enterobacter lignolyticus G5 (part 1 of 2)
KEGG pathway kle01240
Organism: Enterobacter lignolyticus G5 (Prokaryotes > Bacteria > Enterobacteria > Pluralibacter)
Genes are placed on KEGG's reference pathway by orthology. The organism may not use every step.
Class: Pathway map

Heme biosynthesis, plants and bacteria, glutamate => heme (module M00121, complete in this genome):
1) L-Glutamate => L-Glutamyl-tRNA(Glu). tRNA(Glu) + L-Glutamate + ATP <=> L-Glutamyl-tRNA(Glu) + Diphosphate + AMP (R05578, EC 6.1.1.17). Catalysed by glutamyl-tRNA synthetase: gltX (AO703_15105).
2) L-Glutamyl-tRNA(Glu) => (S)-4-Amino-5-oxopentanoate. L-Glutamyl-tRNA(Glu) + NADPH + H+ <=> (S)-4-Amino-5-oxopentanoate + tRNA(Glu) + NADP+ (R04109, EC 1.2.1.70). Catalysed by glutamyl-tRNA reductase: hemA (AO703_11965).
3) (S)-4-Amino-5-oxopentanoate => 5-Aminolevulinate. 5-Aminolevulinate <=> (S)-4-Amino-5-oxopentanoate (R02272, EC 5.4.3.8). Catalysed by glutamate-1-semialdehyde 2,1-aminomutase: AO703_04040.
4) 5-Aminolevulinate => Porphobilinogen. 2 5-Aminolevulinate <=> Porphobilinogen + 2 H2O (R00036, EC 4.2.1.24). Catalysed by porphobilinogen synthase: AO703_04805.
5) Porphobilinogen => Hydroxymethylbilane. 4 Porphobilinogen + H2O <=> Hydroxymethylbilane + 4 Ammonia (R00084, EC 2.5.1.61). Catalysed by hydroxymethylbilane synthase: hemC (AO703_00740).
6) Hydroxymethylbilane => Uroporphyrinogen III. Hydroxymethylbilane <=> Uroporphyrinogen III + H2O (R03165, EC 4.2.1.75). Catalysed by uroporphyrinogen-III synthase: hemD (AO703_00735).
7) Uroporphyrinogen III => Coproporphyrinogen III. Uroporphyrinogen III <=> Coproporphyrinogen III + 4 CO2 (R03197, EC 4.1.1.37). Catalysed by uroporphyrinogen decarboxylase: hemE (AO703_01125).
8) Coproporphyrinogen III => Protoporphyrinogen IX. Coproporphyrinogen III + Oxygen <=> Protoporphyrinogen IX + 2 CO2 + 2 H2O (R03220, EC 1.3.3.3). Catalysed by coproporphyrinogen III oxidase: AO703_15255. Alternatively: Coproporphyrinogen III + 2 S-Adenosyl-L-methionine <=> Protoporphyrinogen IX + 2 CO2 + 2 L-Methionine + 2 5'-Deoxyadenosine (R06895, EC 1.3.98.3). Catalysed by oxygen-independent coproporphyrinogen III oxidase: AO703_21750.
9) Protoporphyrinogen IX => Protoporphyrin. Protoporphyrinogen IX + 3 Quinone <=> Protoporphyrin + 3 Hydroquinone (R09489, EC 1.3.5.3). Catalysed by menaquinone-dependent protoporphyrinogen oxidase: hemG (AO703_00950).
10) Protoporphyrin => Heme. Protoporphyrin + Fe2+ <=> Heme + 2 H+ (R00310, EC 4.98.1.1). Catalysed by protoporphyrin/coproporphyrin ferrochelatase: AO703_05425.

Cobalamin biosynthesis, cobyrinate a,c-diamide => cobalamin (module M00122, complete in this genome):
1) Cob(II)yrinate a,c diamide => Adenosyl cobyrinate a,c diamide. 2 ATP + 2 Cob(II)yrinate a,c diamide + [Reduced NADPH---hemoprotein reductase] <=> 2 Triphosphate + 2 Adenosyl cobyrinate a,c diamide + [Oxidized NADPH---hemoprotein reductase] (R12184, EC 2.5.1.17). Catalysed by cob(I)alamin adenosyltransferase: AO703_09650, AO703_13315.
2) Adenosyl cobyrinate a,c diamide => Adenosyl cobyrinate hexaamide. Adenosyl cobyrinate a,c diamide + 4 L-Glutamine + 4 ATP + 4 H2O <=> Adenosyl cobyrinate hexaamide + 4 L-Glutamate + 4 Orthophosphate + 4 ADP (R05225, EC 6.3.5.10). Catalysed by adenosylcobyric acid synthase: AO703_13050.
3) Adenosyl cobyrinate hexaamide => Adenosyl cobinamide. ATP + Adenosyl cobyrinate hexaamide + (R)-1-Aminopropan-2-ol <=> ADP + Orthophosphate + Adenosyl cobinamide (R07302, EC 6.3.1.10). Catalysed by adenosylcobinamide-phosphate synthase: AO703_13125.
4) Adenosyl cobinamide => Adenosyl cobinamide phosphate. Adenosyl cobinamide + ATP <=> Adenosyl cobinamide phosphate + ADP (R05221, EC 2.7.1.156). Catalysed by adenosylcobinamide kinase / adenosylcobinamide-phosphate guanylyltransferase: cobU (AO703_13045). Alternatively: Adenosyl cobinamide + GTP <=> Adenosyl cobinamide phosphate + GDP (R06558, EC 2.7.1.156). Catalysed by adenosylcobinamide kinase / adenosylcobinamide-phosphate guanylyltransferase: cobU.
* Alternative to steps 3-4: Adenosyl cobyrinate hexaamide => Adenosyl cobinamide phosphate. Adenosyl cobyrinate hexaamide + D-1-Aminopropan-2-ol O-phosphate + ATP <=> Adenosyl cobinamide phosphate + ADP + Orthophosphate (R06529, EC 6.3.1.10). Catalysed by adenosylcobinamide-phosphate synthase: AO703_13125.
5) Adenosyl cobinamide phosphate => Adenosine-GDP-cobinamide. Adenosyl cobinamide phosphate + GTP <=> Adenosine-GDP-cobinamide + Diphosphate (R05222, EC 2.7.7.62). Catalysed by adenosylcobinamide kinase / adenosylcobinamide-phosphate guanylyltransferase: cobU.
6) New starting compound: Dimethylbenzimidazole => N1-(5-Phospho-alpha-D-ribosyl)-5,6-dimethylbenzimidazole. Nicotinate D-ribonucleotide + Dimethylbenzimidazole <=> Nicotinate + N1-(5-Phospho-alpha-D-ribosyl)-5,6-dimethylbenzimidazole + H+ (R04148, EC 2.4.2.21). Catalysed by nicotinate-nucleotide--dimethylbenzimidazole phosphoribosyltransferase: cobT (AO703_13030).
7) N1-(5-Phospho-alpha-D-ribosyl)-5,6-dimethylbenzimidazole => alpha-Ribazole. N1-(5-Phospho-alpha-D-ribosyl)-5,6-dimethylbenzimidazole + H2O <=> alpha-Ribazole + Orthophosphate (R04594, EC 3.1.3.73). Catalysed by alpha-ribazole phosphatase: AO703_13035.
8) Adenosine-GDP-cobinamide + alpha-Ribazole => Cobamide coenzyme. Cobamide coenzyme + GMP <=> Adenosine-GDP-cobinamide + alpha-Ribazole (R05223, EC 2.7.8.26). Catalysed by adenosylcobinamide-GDP ribazoletransferase: cobS (AO703_13040).

Pimeloyl-ACP biosynthesis, BioC-BioH pathway, malonyl-ACP => pimeloyl-ACP (module M00572, complete in this genome):
1) Malonyl-[acyl-carrier protein] => Malonyl-[acp] methyl ester. S-Adenosyl-L-methionine + Malonyl-[acyl-carrier protein] <=> S-Adenosyl-L-homocysteine + Malonyl-[acp] methyl ester (R09543, EC 2.1.1.197). Catalysed by malonyl-CoA O-methyltransferase: AO703_07085.
2) Malonyl-[acp] methyl ester => 3-Ketoglutaryl-[acp] methyl ester. Malonyl-[acp] methyl ester + Malonyl-[acyl-carrier protein] <=> 3-Ketoglutaryl-[acp] methyl ester + CO2 + Acyl-carrier protein (R10115, EC 2.3.1.179, 2.3.1.41). Catalysed by 3-oxoacyl-[acyl-carrier-protein] synthase I: AO703_14865, AO703_20125; 3-oxoacyl-[acyl-carrier-protein] synthase II: AO703_08700, AO703_20140.
3) 3-Ketoglutaryl-[acp] methyl ester => 3-Hydroxyglutaryl-[acp] methyl ester. 3-Ketoglutaryl-[acp] methyl ester + NADPH + H+ <=> 3-Hydroxyglutaryl-[acp] methyl ester + NADP+ (R10116, EC 1.1.1.100). Catalysed by 3-oxoacyl-[acyl-carrier protein] reductase: AO703_04665, fabG (AO703_08690), AO703_18165, fabG (AO703_20135).
4) 3-Hydroxyglutaryl-[acp] methyl ester => Enoylglutaryl-[acp] methyl ester. 3-Hydroxyglutaryl-[acp] methyl ester <=> Enoylglutaryl-[acp] methyl ester + H2O (R10117, EC 4.2.1.59). Catalysed by 3-hydroxyacyl-[acyl-carrier-protein] dehydratase: AO703_04155, AO703_08100.
5) Enoylglutaryl-[acp] methyl ester => Glutaryl-[acp] methyl ester. Enoylglutaryl-[acp] methyl ester + NADPH + H+ <=> Glutaryl-[acp] methyl ester + NADP+ (R10118, EC 1.3.1.10). Catalysed by enoyl-[acyl-carrier protein] reductase I: AO703_09750.
6) Glutaryl-[acp] methyl ester => 3-Ketopimeloyl-[acp] methyl ester. Glutaryl-[acp] methyl ester + Malonyl-[acyl-carrier protein] <=> 3-Ketopimeloyl-[acp] methyl ester + CO2 + Acyl-carrier protein (R10119, EC 2.3.1.179, 2.3.1.41). Catalysed by 3-oxoacyl-[acyl-carrier-protein] synthase I: AO703_14865, AO703_20125; 3-oxoacyl-[acyl-carrier-protein] synthase II: AO703_08700, AO703_20140.
7) 3-Ketopimeloyl-[acp] methyl ester => 3-Hydroxypimeloyl-[acp] methyl ester. 3-Ketopimeloyl-[acp] methyl ester + NADPH + H+ <=> 3-Hydroxypimeloyl-[acp] methyl ester + NADP+ (R10120, EC 1.1.1.100). Catalysed by 3-oxoacyl-[acyl-carrier protein] reductase: AO703_04665, fabG, AO703_18165.
8) 3-Hydroxypimeloyl-[acp] methyl ester => Enoylpimeloyl-[acp] methyl ester. 3-Hydroxypimeloyl-[acp] methyl ester <=> Enoylpimeloyl-[acp] methyl ester + H2O (R10121, EC 4.2.1.59). Catalysed by 3-hydroxyacyl-[acyl-carrier-protein] dehydratase: AO703_04155, AO703_08100.
9) Enoylpimeloyl-[acp] methyl ester => Pimeloyl-[acyl-carrier protein] methyl ester. Enoylpimeloyl-[acp] methyl ester + NADPH + H+ <=> Pimeloyl-[acyl-carrier protein] methyl ester + NADP+ (R10122, EC 1.3.1.10). Catalysed by enoyl-[acyl-carrier protein] reductase I: AO703_09750.
10) Pimeloyl-[acyl-carrier protein] methyl ester => Pimeloyl-[acyl-carrier protein]. Pimeloyl-[acyl-carrier protein] methyl ester + H2O <=> Pimeloyl-[acyl-carrier protein] + Methanol (R09725, EC 3.1.1.85). Catalysed by pimeloyl-[acyl-carrier protein] methyl ester esterase: AO703_19800.

Riboflavin biosynthesis, plants and bacteria, GTP => riboflavin/FMN/FAD (module M00125, complete in this genome):
1) GTP => 2,5-Diamino-6-(5-phospho-D-ribosylamino)pyrimidin-4(3H)-one. GTP + 4 H2O <=> Formate + 2,5-Diamino-6-(5-phospho-D-ribosylamino)pyrimidin-4(3H)-one + 2 Orthophosphate (R00425, EC 3.5.4.25). Catalysed by GTP cyclohydrolase II: ribA (AO703_09690).
2) 2,5-Diamino-6-(5-phospho-D-ribosylamino)pyrimidin-4(3H)-one => 5-Amino-6-(5'-phosphoribosylamino)uracil. 2,5-Diamino-6-(5-phospho-D-ribosylamino)pyrimidin-4(3H)-one + H2O <=> 5-Amino-6-(5'-phosphoribosylamino)uracil + Ammonia (R03459, EC 3.5.4.26). Catalysed by diaminohydroxyphosphoribosylaminopyrimidine deaminase / 5-amino-6-(5-phosphoribosylamino)uracil reductase: ribD (AO703_05020).
3) 5-Amino-6-(5'-phosphoribosylamino)uracil => 5-Amino-6-(5'-phospho-D-ribitylamino)uracil. 5-Amino-6-(5'-phospho-D-ribitylamino)uracil + NADP+ <=> 5-Amino-6-(5'-phosphoribosylamino)uracil + NADPH + H+ (R03458, EC 1.1.1.193). Catalysed by diaminohydroxyphosphoribosylaminopyrimidine deaminase / 5-amino-6-(5-phosphoribosylamino)uracil reductase: ribD.
4) 5-Amino-6-(5'-phospho-D-ribitylamino)uracil => 5-Amino-6-(1-D-ribitylamino)uracil. 5-Amino-6-(5'-phospho-D-ribitylamino)uracil + H2O <=> 5-Amino-6-(1-D-ribitylamino)uracil + Orthophosphate (R07280, EC 3.1.3.104). Catalysed by FMN hydrolase / 5-amino-6-(5-phospho-D-ribitylamino)uracil phosphatase: AO703_07445; FMN hydrolase / 5-amino-6-(5-phospho-D-ribitylamino)uracil phosphatase: AO703_00775.
5) New starting compound: D-Ribulose 5-phosphate => L-3,4-Dihydroxybutan-2-one 4-phosphate. D-Ribulose 5-phosphate <=> L-3,4-Dihydroxybutan-2-one 4-phosphate + Formate (R07281, EC 4.1.99.12). Catalysed by 3,4-dihydroxy 2-butanone 4-phosphate synthase: ribB (AO703_18015).
6) 5-Amino-6-(1-D-ribitylamino)uracil + L-3,4-Dihydroxybutan-2-one 4-phosphate => 6,7-Dimethyl-8-(D-ribityl)lumazine. 5-Amino-6-(1-D-ribitylamino)uracil + L-3,4-Dihydroxybutan-2-one 4-phosphate <=> 6,7-Dimethyl-8-(D-ribityl)lumazine + 2 H2O + Orthophosphate (R04457, EC 2.5.1.78). Catalysed by 6,7-dimethyl-8-ribityllumazine synthase: ribH (AO703_05025).
7) 6,7-Dimethyl-8-(D-ribityl)lumazine => Riboflavin. 2 6,7-Dimethyl-8-(D-ribityl)lumazine <=> Riboflavin + 5-Amino-6-(1-D-ribitylamino)uracil (R00066, EC 2.5.1.9). Catalysed by riboflavin synthase: AO703_11345.
8) Riboflavin => FMN. ATP + Riboflavin <=> ADP + FMN (R00549, EC 2.7.1.26). Catalysed by riboflavin kinase / FMN adenylyltransferase: AO703_03405.
9) FMN => FAD. ATP + FMN <=> Diphosphate + FAD (R00161, EC 2.7.7.2). Catalysed by riboflavin kinase / FMN adenylyltransferase: AO703_03405.

Menaquinone biosynthesis, chorismate (+ polyprenyl-PP) => menaquinol (module M00116, complete in this genome):
1) Chorismate <=> Isochorismate (R01717, EC 5.4.4.2). Catalysed by menaquinone-specific isochorismate synthase: AO703_14575.
2) Isochorismate => 2-Succinyl-5-enolpyruvyl-6-hydroxy-3-cyclohexene-1-carboxylate. Isochorismate + 2-Oxoglutarate <=> 2-Succinyl-5-enolpyruvyl-6-hydroxy-3-cyclohexene-1-carboxylate + CO2 (R08165, EC 2.2.1.9). Catalysed by 2-succinyl-5-enolpyruvyl-6-hydroxy-3-cyclohexene-1-carboxylate synthase: AO703_14570.
3) 2-Succinyl-5-enolpyruvyl-6-hydroxy-3-cyclohexene-1-carboxylate => (1R,6R)-6-Hydroxy-2-succinylcyclohexa-2,4-diene-1-carboxylate. 2-Succinyl-5-enolpyruvyl-6-hydroxy-3-cyclohexene-1-carboxylate <=> (1R,6R)-6-Hydroxy-2-succinylcyclohexa-2,4-diene-1-carboxylate + Pyruvate (R08166, EC 4.2.99.20). Catalysed by 2-succinyl-6-hydroxy-2,4-cyclohexadiene-1-carboxylate synthase: AO703_14565.
4) (1R,6R)-6-Hydroxy-2-succinylcyclohexa-2,4-diene-1-carboxylate => 2-Succinylbenzoate. 2-Succinylbenzoate + H2O <=> (1R,6R)-6-Hydroxy-2-succinylcyclohexa-2,4-diene-1-carboxylate (R04031, EC 4.2.1.113). Catalysed by o-succinylbenzoate synthase: AO703_14555.
5) 2-Succinylbenzoate => 2-Succinylbenzoyl-CoA. ATP + 2-Succinylbenzoate + CoA <=> AMP + Diphosphate + 2-Succinylbenzoyl-CoA (R04030, EC 6.2.1.26). Catalysed by o-succinylbenzoate---CoA ligase: AO703_14550.
6) 2-Succinylbenzoyl-CoA => 1,4-Dihydroxy-2-naphthoyl-CoA. 2-Succinylbenzoyl-CoA <=> 1,4-Dihydroxy-2-naphthoyl-CoA + H2O (R07263, EC 4.1.3.36). Catalysed by naphthoate synthase: AO703_14560.
7) 1,4-Dihydroxy-2-naphthoyl-CoA => 1,4-Dihydroxy-2-naphthoate. 1,4-Dihydroxy-2-naphthoyl-CoA + H2O <=> 1,4-Dihydroxy-2-naphthoate + CoA (R07262, EC 3.1.2.28). Catalysed by 1,4-dihydroxy-2-naphthoyl-CoA hydrolase: AO703_11620.
8) 1,4-Dihydroxy-2-naphthoate + all-trans-Polyprenyl diphosphate => Demethylmenaquinol. all-trans-Polyprenyl diphosphate + 1,4-Dihydroxy-2-naphthoate <=> Demethylmenaquinol + Diphosphate + CO2 (R10757, EC 2.5.1.74). Catalysed by 1,4-dihydroxy-2-naphthoate polyprenyltransferase: AO703_00160.
9) Demethylmenaquinol => Menaquinol. Demethylmenaquinol + S-Adenosyl-L-methionine <=> Menaquinol + S-Adenosyl-L-homocysteine (R09736, EC 2.1.1.163). Catalysed by demethylmenaquinone methyltransferase / 2-methoxy-6-polyprenyl-1,4-benzoquinol methylase: ubiE (AO703_00875).

Ubiquinone biosynthesis, prokaryotes, chorismate (+ polyprenyl-PP) => ubiquinol (module M00117, complete in this genome):
1) Chorismate <=> 4-Hydroxybenzoate. 4-Hydroxybenzoate + Pyruvate <=> Chorismate (R01302, EC 4.1.3.40). Catalysed by chorismate lyase: ubiC (AO703_01315).
2) 4-Hydroxybenzoate + all-trans-Polyprenyl diphosphate => 4-Hydroxy-3-polyprenylbenzoate. all-trans-Polyprenyl diphosphate + 4-Hydroxybenzoate <=> 4-Hydroxy-3-polyprenylbenzoate + Diphosphate (R05000, EC 2.5.1.39). Catalysed by 4-hydroxybenzoate polyprenyltransferase: ubiA (AO703_01320).
3) 4-Hydroxy-3-polyprenylbenzoate => 2-Polyprenylphenol. 2-Polyprenylphenol + CO2 <=> 4-Hydroxy-3-polyprenylbenzoate (R04985, EC 4.1.1.98). Catalysed by 4-hydroxy-3-polyprenylbenzoate decarboxylase: AO703_00915; flavin prenyltransferase: AO703_14805.
4) 2-Polyprenylphenol => 2-Polyprenyl-6-hydroxyphenol. 2-Polyprenylphenol + NADPH + H+ + Oxygen <=> 2-Polyprenyl-6-hydroxyphenol + NADP+ + H2O (R08768, EC 1.14.13.240). Catalysed by 2-polyprenylphenol 6-hydroxylase: AO703_17345.
5) 2-Polyprenyl-6-hydroxyphenol => 2-Polyprenyl-6-methoxyphenol. 2-Polyprenyl-6-hydroxyphenol + S-Adenosyl-L-methionine <=> 2-Polyprenyl-6-methoxyphenol + S-Adenosyl-L-homocysteine (R08769, EC 2.1.1.222). Catalysed by 2-polyprenyl-6-hydroxyphenyl methylase / 3-demethylubiquinone-9 3-methyltransferase: AO703_14445.
6) 2-Polyprenyl-6-methoxyphenol => 2-Methoxy-6-all-trans-polyprenyl-1,4-benzoquinol. 2-Polyprenyl-6-methoxyphenol + Oxygen <=> 2-Methoxy-6-all-trans-polyprenyl-1,4-benzoquinol + H2O (R12658, EC 1.14.13.-). Catalysed by 2-octaprenyl-6-methoxyphenol hydroxylase: AO703_17350.
7) 2-Methoxy-6-all-trans-polyprenyl-1,4-benzoquinol => 5-Methoxy-2-methyl-3-(all-trans-polyprenyl)benzene-1,4-diol. S-Adenosyl-L-methionine + 2-Methoxy-6-all-trans-polyprenyl-1,4-benzoquinol <=> S-Adenosyl-L-homocysteine + 5-Methoxy-2-methyl-3-(all-trans-polyprenyl)benzene-1,4-diol (R09737, EC 2.1.1.201). Catalysed by demethylmenaquinone methyltransferase / 2-methoxy-6-polyprenyl-1,4-benzoquinol methylase: ubiE.
8) 5-Methoxy-2-methyl-3-(all-trans-polyprenyl)benzene-1,4-diol => 3-Demethylubiquinol. 5-Methoxy-2-methyl-3-(all-trans-polyprenyl)benzene-1,4-diol + Reduced acceptor + Oxygen <=> 3-Demethylubiquinol + Acceptor + H2O (R12067, EC 1.14.99.60). Catalysed by 3-demethoxyubiquinol 3-hydroxylase: ubiF (AO703_06555).
9) 3-Demethylubiquinol => Ubiquinol. S-Adenosyl-L-methionine + 3-Demethylubiquinol <=> S-Adenosyl-L-homocysteine + Ubiquinol (R12657, EC 2.1.1.64). Catalysed by 2-polyprenyl-6-hydroxyphenyl methylase / 3-demethylubiquinone-9 3-methyltransferase: AO703_14445.

Thiamine biosynthesis, prokaryotes, AIR (+ DXP/tyrosine) => TMP/TPP (module M00127, complete in this genome):
1) Sulfur-carrier protein => Adenylyl-[sulfur-carrier protein]. Sulfur-carrier protein + ATP <=> Adenylyl-[sulfur-carrier protein] + Diphosphate (R07459, EC 2.7.7.73). Catalysed by sulfur carrier protein ThiS adenylyltransferase: AO703_01100.
2) Adenylyl-[sulfur-carrier protein] => Thiocarboxy-[sulfur-carrier protein]. [Enzyme]-S-sulfanylcysteine + Adenylyl-[sulfur-carrier protein] + Reduced acceptor <=> AMP + Thiocarboxy-[sulfur-carrier protein] + [Enzyme]-cysteine + Acceptor (R07461, EC 2.8.1.4). Catalysed by tRNA uracil 4-sulfurtransferase: AO703_05060.
3) New starting compound: L-Tyrosine => Iminoglycine. L-Tyrosine + S-Adenosyl-L-methionine + Reduced acceptor <=> Iminoglycine + 4-Cresol + 5'-Deoxyadenosine + L-Methionine + Acceptor (R10246, EC 4.1.99.19). Catalysed by 2-iminoacetate synthase: thiH (AO703_01085).
4) 1-Deoxy-D-xylulose 5-phosphate + Iminoglycine + Thiocarboxy-[sulfur-carrier protein] => 2-[(2R,5Z)-2-Carboxy-4-methylthiazol-5(2H)-ylidene]ethyl phosphate. 1-Deoxy-D-xylulose 5-phosphate + Iminoglycine + Thiocarboxy-[sulfur-carrier protein] <=> 2-[(2R,5Z)-2-Carboxy-4-methylthiazol-5(2H)-ylidene]ethyl phosphate + Sulfur-carrier protein + 2 H2O (R10247, EC 2.8.1.10). Catalysed by thiazole synthase: AO703_01090.
5) 2-[(2R,5Z)-2-Carboxy-4-methylthiazol-5(2H)-ylidene]ethyl phosphate => 2-(2-Carboxy-4-methylthiazol-5-yl)ethyl phosphate. Reaction R09977. No gene is listed for this step.
6) New starting compound: Aminoimidazole ribotide => 4-Amino-2-methyl-5-(phosphooxymethyl)pyrimidine. Aminoimidazole ribotide + S-Adenosyl-L-methionine <=> 4-Amino-2-methyl-5-(phosphooxymethyl)pyrimidine + 5'-Deoxyadenosine + L-Methionine + Formate + CO (R03472, EC 4.1.99.17). Catalysed by phosphomethylpyrimidine synthase: AO703_01110.
7) 4-Amino-2-methyl-5-(phosphooxymethyl)pyrimidine => 4-Amino-5-hydroxymethyl-2-methylpyrimidine diphosphate. ATP + 4-Amino-2-methyl-5-(phosphooxymethyl)pyrimidine <=> ADP + 4-Amino-5-hydroxymethyl-2-methylpyrimidine diphosphate (R04509, EC 2.7.4.7). Catalysed by hydroxymethylpyrimidine/phosphomethylpyrimidine kinase: AO703_13970.
8) 4-Amino-5-hydroxymethyl-2-methylpyrimidine diphosphate + 2-(2-Carboxy-4-methylthiazol-5-yl)ethyl phosphate => Thiamin monophosphate. 4-Amino-5-hydroxymethyl-2-methylpyrimidine diphosphate + 2-(2-Carboxy-4-methylthiazol-5-yl)ethyl phosphate <=> Thiamin monophosphate + Diphosphate + CO2 (R10712, EC 2.5.1.3). Catalysed by thiamine-phosphate pyrophosphorylase: AO703_01105.
9) Thiamin monophosphate => Thiamin diphosphate. ATP + Thiamin monophosphate <=> ADP + Thiamin diphosphate (R00617, EC 2.7.4.16). Catalysed by thiamine-monophosphate kinase: AO703_05035.

Siroheme biosynthesis, glutamyl-tRNA => siroheme (module M00846, complete in this genome):
1) L-Glutamyl-tRNA(Glu) => (S)-4-Amino-5-oxopentanoate. Reaction R04109 (hemA), as in step 2 of module M00121.
2) (S)-4-Amino-5-oxopentanoate => 5-Aminolevulinate. Reaction R02272 (AO703_04040), as in step 3 of module M00121.
3) 5-Aminolevulinate => Porphobilinogen. Reaction R00036 (AO703_04805), as in step 4 of module M00121.
4) Porphobilinogen => Hydroxymethylbilane. Reaction R00084 (hemC), as in step 5 of module M00121.
5) Hydroxymethylbilane => Uroporphyrinogen III. Reaction R03165 (hemD), as in step 6 of module M00121.
6) Uroporphyrinogen III => Precorrin 2. 2 S-Adenosyl-L-methionine + Uroporphyrinogen III <=> 2 S-Adenosyl-L-homocysteine + Precorrin 2 (R03194, EC 2.1.1.107). Catalysed by uroporphyrin-III C-methyltransferase / precorrin-2 dehydrogenase / sirohydrochlorin ferrochelatase: AO703_16800, cysG (AO703_19625); uroporphyrin-III C-methyltransferase: AO703_13265; uroporphyrin-III C-methyltransferase: AO703_00730.
7) Precorrin 2 => Sirohydrochlorin. Precorrin 2 + NAD+ <=> Sirohydrochlorin + NADH + H+ (R03947, EC 1.3.1.76). Catalysed by uroporphyrin-III C-methyltransferase / precorrin-2 dehydrogenase / sirohydrochlorin ferrochelatase: AO703_16800, cysG.
8) Sirohydrochlorin => Siroheme. Siroheme + 2 H+ <=> Fe2+ + Sirohydrochlorin (R02864, EC 4.99.1.4). Catalysed by uroporphyrin-III C-methyltransferase / precorrin-2 dehydrogenase / sirohydrochlorin ferrochelatase: AO703_16800, cysG.

Ubiquinone biosynthesis, O2-independent, prokaryotes, chorismate (+ polyprenyl-PP) => ubiquinol (module M00989, complete in this genome):
1) Chorismate <=> 4-Hydroxybenzoate. Reaction R01302 (ubiC), as in step 1 of module M00117.
2) 4-Hydroxybenzoate + all-trans-Polyprenyl diphosphate => 4-Hydroxy-3-polyprenylbenzoate. Reaction R05000 (ubiA), as in step 2 of module M00117.
3) 4-Hydroxy-3-polyprenylbenzoate => 2-Polyprenylphenol. Reaction R04985 (AO703_00915, AO703_14805), as in step 3 of module M00117.
4) 2-Polyprenylphenol => 2-Polyprenyl-6-hydroxyphenol. 2-Polyprenylphenol + Prephenate + Acceptor <=> 2-Polyprenyl-6-hydroxyphenol + Phenylpyruvate + CO2 + Reduced acceptor (R13439, EC 1.97.1.15). Catalysed by 2-(all-trans-polyprenyl)phenol 6-hydroxylase (prephenate) UbiU: AO703_18690; 2-(all-trans-polyprenyl)phenol 6-hydroxylase (prephenate) UbiV: AO703_18695.
5) 2-Polyprenyl-6-hydroxyphenol => 2-Polyprenyl-6-methoxyphenol. Reaction R08769 (AO703_14445), as in step 5 of module M00117.
6) 2-Polyprenyl-6-methoxyphenol => 2-Methoxy-6-all-trans-polyprenyl-1,4-benzoquinol. 2-Polyprenyl-6-methoxyphenol + Prephenate + Acceptor <=> 2-Methoxy-6-all-trans-polyprenyl-1,4-benzoquinol + Phenylpyruvate + CO2 + Reduced acceptor (R13440, EC 1.97.1.15). Catalysed by 2-(all-trans-polyprenyl)phenol 6-hydroxylase (prephenate) UbiU: AO703_18690; 2-(all-trans-polyprenyl)phenol 6-hydroxylase (prephenate) UbiV: AO703_18695.
7) 2-Methoxy-6-all-trans-polyprenyl-1,4-benzoquinol => 5-Methoxy-2-methyl-3-(all-trans-polyprenyl)benzene-1,4-diol. Reaction R09737 (ubiE), as in step 7 of module M00117.
8) 5-Methoxy-2-methyl-3-(all-trans-polyprenyl)benzene-1,4-diol => 3-Demethylubiquinol. 5-Methoxy-2-methyl-3-(all-trans-polyprenyl)benzene-1,4-diol + Prephenate + Acceptor <=> 3-Demethylubiquinol + Phenylpyruvate + CO2 + Reduced acceptor (R13441, EC 1.97.1.15). Catalysed by 2-(all-trans-polyprenyl)phenol 6-hydroxylase (prephenate) UbiU: AO703_18690; 2-(all-trans-polyprenyl)phenol 6-hydroxylase (prephenate) UbiV: AO703_18695.
9) 3-Demethylubiquinol => Ubiquinol. Reaction R12657 (AO703_14445), as in step 9 of module M00117.

Tetrahydrofolate biosynthesis, GTP => THF (module M00126, complete in this genome):
1) GTP => Formamidopyrimidine nucleoside triphosphate. GTP + H2O <=> Formamidopyrimidine nucleoside triphosphate (R00428, EC 3.5.4.16). Catalysed by GTP cyclohydrolase IA: folE (AO703_14200).
2) Formamidopyrimidine nucleoside triphosphate => 2,5-Diaminopyrimidine nucleoside triphosphate. Formamidopyrimidine nucleoside triphosphate + H2O <=> 2,5-Diaminopyrimidine nucleoside triphosphate + Formate (R05046, EC 3.5.4.16). Catalysed by GTP cyclohydrolase IA: folE.
3) 2,5-Diaminopyrimidine nucleoside triphosphate <=> 2,5-Diamino-6-(5'-triphosphoryl-3',4'-trihydroxy-2'-oxopentyl)-amino-4-oxopyrimidine (R05048, EC 3.5.4.16). Catalysed by GTP cyclohydrolase IA: folE.
4) 2,5-Diamino-6-(5'-triphosphoryl-3',4'-trihydroxy-2'-oxopentyl)-amino-4-oxopyrimidine => 7,8-Dihydroneopterin 3'-triphosphate. 7,8-Dihydroneopterin 3'-triphosphate + H2O <=> 2,5-Diamino-6-(5'-triphosphoryl-3',4'-trihydroxy-2'-oxopentyl)-amino-4-oxopyrimidine (R04639, EC 3.5.4.16). Catalysed by GTP cyclohydrolase IA: folE.
5) 7,8-Dihydroneopterin 3'-triphosphate => Dihydroneopterin phosphate. 7,8-Dihydroneopterin 3'-triphosphate + H2O <=> Dihydroneopterin phosphate + Diphosphate (R04638, EC 3.6.1.67). Catalysed by dihydroneopterin triphosphate diphosphatase: nudB (AO703_12545).
6) Dihydroneopterin phosphate => 7,8-Dihydroneopterin. Reaction R04621. No gene is listed for this step.
7) 7,8-Dihydroneopterin => 6-(Hydroxymethyl)-7,8-dihydropterin. 7,8-Dihydroneopterin <=> Glycolaldehyde + 6-(Hydroxymethyl)-7,8-dihydropterin (R03504, EC 4.1.2.25). Catalysed by 7,8-dihydroneopterin aldolase/epimerase/oxygenase: folB (AO703_18055).
8) 6-(Hydroxymethyl)-7,8-dihydropterin => 6-Hydroxymethyl-7,8-dihydropterin diphosphate. ATP + 6-(Hydroxymethyl)-7,8-dihydropterin <=> AMP + 6-Hydroxymethyl-7,8-dihydropterin diphosphate (R03503, EC 2.7.6.3). Catalysed by 2-amino-4-hydroxy-6-hydroxymethyldihydropteridine diphosphokinase: AO703_03980.
9) From the product of step 7: 6-(Hydroxymethyl)-7,8-dihydropterin => Dihydropteroate. 6-(Hydroxymethyl)-7,8-dihydropterin + 4-Aminobenzoate <=> Dihydropteroate + H2O (R03066, EC 2.5.1.15). Catalysed by dihydropteroate synthase: folP (AO703_18815).
10) From the product of step 8: 6-Hydroxymethyl-7,8-dihydropterin diphosphate => Dihydropteroate. 6-Hydroxymethyl-7,8-dihydropterin diphosphate + 4-Aminobenzoate <=> Diphosphate + Dihydropteroate (R03067, EC 2.5.1.15). Catalysed by dihydropteroate synthase: folP.
11) Dihydropteroate => Dihydrofolate. ATP + Dihydropteroate + L-Glutamate <=> ADP + Orthophosphate + Dihydrofolate (R02237, EC 6.3.2.12, 6.3.2.17). Catalysed by dihydrofolate synthase / folylpolyglutamate synthase: AO703_14825.
12) Dihydrofolate <=> Tetrahydrofolate. Tetrahydrofolate + NAD+ <=> Dihydrofolate + NADH + H+ (R00936, EC 1.5.1.3). Catalysed by dihydrofolate reductase: folA (AO703_03530). Alternatively: Tetrahydrofolate + NADP+ <=> Dihydrofolate + NADPH + H+ (R00939, EC 1.5.1.3). Catalysed by dihydrofolate reductase: folA.

Pyridoxal phosphate biosynthesis, erythrose-4P => pyridoxal-P (module M00124, complete in this genome):
1) D-Erythrose 4-phosphate <=> 4-Phospho-D-erythronate. D-Erythrose 4-phosphate + NAD+ + H2O <=> 4-Phospho-D-erythronate + NADH + H+ (R01825, EC 1.2.1.72). Catalysed by D-erythrose 4-phosphate dehydrogenase: gapA (AO703_17440).
2) 4-Phospho-D-erythronate <=> 2-Oxo-3-hydroxy-4-phosphobutanoate. 4-Phospho-D-erythronate + NAD+ <=> 2-Oxo-3-hydroxy-4-phosphobutanoate + NADH + H+ (R04210, EC 1.1.1.290). Catalysed by erythronate-4-phosphate dehydrogenase: AO703_14850.
3) 2-Oxo-3-hydroxy-4-phosphobutanoate <=> O-Phospho-4-hydroxy-L-threonine. O-Phospho-4-hydroxy-L-threonine + 2-Oxoglutarate <=> 2-Oxo-3-hydroxy-4-phosphobutanoate + L-Glutamate (R05085, EC 2.6.1.52). Catalysed by phosphoserine aminotransferase: AO703_07790.
